A KEGG organism pathway
Organism: Xanthomonas oryzae pv. oryzae KACC 10331 (Prokaryotes > Bacteria > other Gammaproteobacteria > Xanthomonas)
Genes are placed on KEGG's reference pathway by orthology. The organism may not use every step.

Reaction sequence 1
1) D-Glucose 1-phosphate => dTDP-glucose. dTTP + D-Glucose 1-phosphate <=> Diphosphate + dTDP-glucose (R02328, EC 2.7.7.24). Catalysed by glucose-1-phosphate thymidylyltransferase: rmlA (XOO0793).
2) dTDP-glucose => dTDP-4-oxo-6-deoxy-D-glucose. dTDP-glucose <=> dTDP-4-oxo-6-deoxy-D-glucose + H2O (R06513, EC 4.2.1.46). Catalysed by dTDP-glucose 4,6-dehydratase: rmlB (XOO0792).
3) dTDP-4-oxo-6-deoxy-D-glucose <=> dTDP-4-dehydro-beta-L-rhamnose (R06514, EC 5.1.3.13). Catalysed by dTDP-4-dehydrorhamnose 3,5-epimerase: rmlC (XOO0794).
4) dTDP-4-dehydro-beta-L-rhamnose => dTDP-L-rhamnose. dTDP-L-rhamnose + NADP+ <=> dTDP-4-dehydro-beta-L-rhamnose + NADPH + H+ (R02777, EC 1.1.1.133). Catalysed by dTDP-4-dehydrorhamnose reductase: rmlD (XOO0795).

Reaction sequence 2 (genes listed for only part of it)
1) UDP-N-acetyl-alpha-D-glucosamine => UDP-N-acetyl-2-amino-2-deoxy-D-glucuronate. UDP-N-acetyl-alpha-D-glucosamine + 2 NAD+ + H2O <=> UDP-N-acetyl-2-amino-2-deoxy-D-glucuronate + 2 NADH + 2 H+ (R00421, EC 1.1.1.136). Catalysed by UDP-N-acetyl-D-glucosamine/UDP-N-acetyl-D-galactosamine dehydrogenase: vipA (XOO3082).
2) UDP-N-acetyl-2-amino-2-deoxy-D-glucuronate <=> UDP-N-acetyl-D-galactosaminuronic acid. Reaction R08706. No gene is listed for this step.
3) From the substrate of step 1: UDP-N-acetyl-alpha-D-glucosamine => UDP-N-acetyl-D-galactosamine. Reaction R00418. No gene is listed for this step.
4) UDP-N-acetyl-D-galactosamine => UDP-N-acetyl-D-galactosaminuronic acid. UDP-N-acetyl-D-galactosamine + 2 NAD+ + H2O <=> UDP-N-acetyl-D-galactosaminuronic acid + 2 NADH + 2 H+ (R06894, EC 1.1.1.-). Catalysed by UDP-N-acetyl-D-glucosamine/UDP-N-acetyl-D-galactosamine dehydrogenase: vipA.

Further reactions
- UDP-glucose => UDP-glucuronate. UDP-glucose + H2O + 2 NAD+ <=> UDP-glucuronate + 2 NADH + 2 H+ (R00286, EC 1.1.1.22). Catalysed by UDPglucose 6-dehydrogenase: ugd (XOO2066).
- D-Mannose 1-phosphate <=> GDP-mannose. GTP + D-Mannose 1-phosphate <=> Diphosphate + GDP-mannose (R00885, EC 2.7.7.13). Catalysed by mannose-1-phosphate guanylyltransferase / mannose-6-phosphate isomerase: xanB (XOO0796).
- D-Glucose 1-phosphate <=> UDP-glucose. UTP + D-Glucose 1-phosphate <=> Diphosphate + UDP-glucose (R00289, EC 2.7.7.9). Catalysed by UTP--glucose-1-phosphate uridylyltransferase: galU (XOO2186).
- N-Acetyl-alpha-D-glucosamine 1-phosphate => UDP-N-acetyl-alpha-D-glucosamine. UTP + N-Acetyl-alpha-D-glucosamine 1-phosphate <=> Diphosphate + UDP-N-acetyl-alpha-D-glucosamine (R00416, EC 2.7.7.23). Catalysed by bifunctional UDP-N-acetylglucosamine pyrophosphorylase / glucosamine-1-phosphate N-acetyltransferase: glmU (XOO0736).

Other genes on the map
- wbnF (XOO0502): nucleotide sugar epimerase [K08679; EC 5.1.3.6]

The pathway described above: O-Antigen nucleotide sugar biosynthesis - Xanthomonas oryzae pv. oryzae KACC 10331
KEGG pathway xoo00541
Class: Metabolism > Glycan biosynthesis and metabolism

Modules complete in this genome
- CMP-KDO biosynthesis, ribulose-5P => CMP-KDO (M00063)
- dTDP-L-Rha biosynthesis, Glc-1P => dTDP-L-Rha (M00793)
